HS (PaulineGHG/aucomana): L-cysteine biosynthesis VII (from S-sulfo-L-cysteine)
Organism: an organism or community that the file does not name
4 reactions and 4 genes.

reaction | equation | compartment | EC | gene rule | PMID
serine O-acetyltransferase | L-serine + acetyl-CoA -> O-acetyl-L-serine + CoA | cytosol | - | EcHS_A3819 | -
cysteine synthase B | O-acetyl-L-serine + thiosulfate <-> acetate + H+ + S-sulfo-L-cysteine | cytosol | - | EcHS_A2557 | -
RXN-18586 | a glutaredoxin dithiol + S-sulfo-L-cysteine -> L-cysteine + sulfite + an oxidized glutaredoxin + H+ | cytosol | - | (EcHS_A1288) or (EcHS_A0952) | -
glutaredoxin reductase (glutathione) | 2 glutathione + an oxidized glutaredoxin -> glutathione disulfide + a glutaredoxin dithiol | cytosol | - | - | -

Genes: EcHS_A1288, EcHS_A0952, EcHS_A3819, EcHS_A2557